# Cardiolipin Biosynthesis CL(8:0/10:0/i-14:0/a-21:0) (SMP0228411)

Organism: Homo sapiens
Category: Metabolite Pathway / Metabolic

## Description
Cardiolipin (CL) is an important component of the inner mitochondrial membrane where it constitutes about 20% of the total lipid composition. It is essential for the optimal function of numerous enzymes that are involved in mitochondrial energy metabolism (Wikipedia). Cardiolipin biosynthesis occurs mainly in the mitochondria, but there also exists an alternative synthesis route for CDP-diacylglycerol that takes place in the endoplasmic reticulum. This second route may supplement this pathway. All membrane-localized enzymes are coloured dark green in the image. First, dihydroxyacetone phosphate (or glycerone phosphate) from glycolysis is used by the cytosolic enzyme glycerol-3-phosphate dehydrogenase [NAD(+)] to synthesize sn-glycerol 3-phosphate. Second, the mitochondrial outer membrane enzyme glycerol-3-phosphate acyltransferase esterifies an acyl-group to the sn-1 position of sn-glycerol 3-phosphate to form 1-acyl-sn-glycerol 3-phosphate (lysophosphatidic acid or LPA). Third, the enzyme 1-acyl-sn-glycerol-3-phosphate acyltransferase converts LPA into phosphatidic acid (PA or 1,2-diacyl-sn-glycerol 3-phosphate) by esterifying an acyl-group to the sn-2 position of the glycerol backbone. PA is then transferred to the inner mitochondrial membrane to continue cardiolipin synthesis. Fourth, magnesium-dependent phosphatidate cytidylyltransferase catalyzes the conversion of PA into CDP-diacylglycerol. Fifth, CDP-diacylglycerol--glycerol-3-phosphate 3-phosphatidyltransferase synthesizes phosphatidylglycerophosphate (PGP). Sixth, phosphatidylglycerophosphatase and protein-tyrosine phosphatase dephosphorylates PGP to form phosphatidylglycerol (PG). Last, cardiolipin synthase catalyzes the synthesis of cardiolipin by transferring a phosphatidyl group from a second CDP-diacylglycerol to PG. It requires a divalent metal cation cofactor.

## Proteins
Glycerol-3-phosphate dehydrogenase [NAD(+)], cytoplasmic (GPD1, P21695); 1-Acyl-sn-glycerol-3-phosphate acyltransferase epsilon (AGPAT5, Q9NUQ2); Phosphatidate cytidylyltransferase 2 (CDS2, O95674); CDP-diacylglycerol--glycerol-3-phosphate 3-phosphatidyltransferase, mitochondrial (PGS1, Q32NB8); Phosphatidylglycerophosphatase and protein-tyrosine phosphatase 1 (PTPMT1, Q8WUK0); Cardiolipin synthase (CRLS1, Q9UJA2); Glycerol-3-phosphate acyltransferase

## Genes in the diagram
GPAM

## Metabolites
CDP-DG(i-14:0/a-21:0); Coenzyme A; Cytidine monophosphate; Cytidine triphosphate; Decanoyl-CoA; Dihydroxyacetone phosphate; Glycerol 3-phosphate; Hydrogen Ion; LysoPA(8:0/0:0); NAD; NADH; Octanoyl-CoA; PA(8:0/10:0); PG(16:0/16:0); Phosphate; Pyrophosphate; Water

## Reactions among these elements
1. Dihydroxyacetone phosphate + NADH => Glycerol 3-phosphate + NAD; catalysed by Glycerol-3-phosphate dehydrogenase [NAD(+)], cytoplasmic (GPD1)
2. Octanoyl-CoA + Glycerol 3-phosphate => Coenzyme A + LysoPA(8:0/0:0); catalysed by Glycerol-3-phosphate acyltransferase (GPAM)

## References
PMID 16678169, PMID 21173190, PMID 22409430, PMID 18238778, PMID 16460752, PMID 24549054, PMID 7772607, PMID 14702039, PMID 17974005